The Consensus Genome-Scale Metabolic Model of Yeast (hongzhonglu/digital_cell_course): genome-scale metabolic model of Saccharomyces cerevisiae S288C
File BY4741_Unstressed_1784042189_BY34.xml in the GitHub repository hongzhonglu/digital_cell_course.

The model has 3211 reactions, 2420 metabolites and 825 genes. Metabolites by compartment: cytoplasm 755, mitochondrion 280, extracellular 278, endoplasmic reticulum membrane 239, lipid particle 145, mitochondrial membrane 144, endoplasmic reticulum 115, cell envelope 95, nucleus 78, Golgi membrane 70, vacuolar membrane 61, Golgi 60, peroxisome 56, vacuole 44.

Subsystems (reactions, genes):
- Glycerophospholipid metabolism: 313, 20
- Exchange reaction: 273, 0
- Glycerolipid metabolism: 218, 19
- Transport [c, e]: 215, 91
- SLIME reaction: 188, 0
- Sphingoglycolipid metabolism: 170, 6
- Inositol phosphate metabolism: 146, 15
- Transport [c, m]: 113, 29
- Purine metabolism: 79, 43
- Transport [erm, lp]: 78, 0
- Sphingolipid metabolism: 73, 5
- Transport [c, erm]: 72, 3
- Pyrimidine metabolism: 57, 32
- Transport [ce, erm]: 52, 1
- Transport [c, n]: 49, 0
- Transport [c, v]: 44, 17
- Transport [er, g]: 40, 0
- Transport [erm, vm]: 40, 0
- Biosynthesis of unsaturated fatty acids: 39, 7
- Fatty acid biosynthesis: 36, 11
- Transport [c, lp]: 34, 0
- Glycine, serine and threonine metabolism: 33, 23
- Terpenoid backbone biosynthesis: 33, 12
- Transport [c, ce]: 33, 7
- Transport [erm, gm]: 32, 1
- Transport [c, p]: 30, 2
- Transport [erm, mm]: 30, 0
- Transport [c, er]: 28, 4
- Glycolysis / gluconeogenesis: 27, 43
- Cysteine and methionine metabolism: 26, 29
- tRNA metabolism: 25, 25
- Arginine and proline metabolism: 24, 15
- Fatty acid ester pathway: 24, 24
- Steroid biosynthesis: 21, 16
- Valine, leucine and isoleucine metabolism: 20, 11
- Citrate cycle (TCA cycle): 19, 25
- Phenylalanine, tyrosine and tryptophan biosynthesis: 18, 13
- N-glycan biosynthesis: 18, 25
- Complex alcohol metabolism: 17, 14
- Transport [c, g]: 16, 4
- Transport [c, mm]: 15, 1
- Alanine, aspartate and glutamate metabolism: 14, 16
- Pentose phosphate pathway: 14, 20
- Riboflavin metabolism: 13, 13
- Sulfur metabolism: 13, 12
- Tryptophan metabolism: 13, 12
- Glutathione metabolism: 13, 23
- Nicotinate and nicotinamide metabolism: 13, 16
- Transport [c, vm]: 13, 0
- Histidine metabolism: 12, 9
- One carbon pool by folate: 12, 10
- Porphyrin and chlorophyll metabolism: 12, 20
- Alternate carbon metabolism: 12, 5
- Pyruvate metabolism: 11, 15
- Oxidative phosphorylation: 11, 54
- Folate biosynthesis: 10, 8
- Tyrosine metabolism: 10, 7
- Thiamine metabolism: 10, 7
- Dipeptidases: 10, 2
- Starch and sucrose metabolism: 9, 21
- Pantothenate and coa biosynthesis: 9, 10
- Amino sugar and nucleotide sugar metabolism: 9, 11
- Growth: 9, 0
- Lysine metabolism: 8, 13
- Transport [erm, n]: 8, 0
- Transport [vm, gm]: 8, 0
- Transport [vm, ce]: 8, 0
- Vitamin b6 metabolism: 7, 3
- Arginine biosynthesis: 7, 6
- Glyoxylate and dicarboxylate metabolism: 7, 3
- Phenylalanine metabolism: 6, 9
- Pentose and glucuronate interconversions: 6, 2
- Arachidonic acid metabolism: 6, 1
- Nitrogen metabolism: 6, 2
- Transport [c, gm]: 6, 0
- Fructose and mannose metabolism: 5, 5
- Galactose metabolism: 5, 2
- Transport [erm, er]: 5, 1
- Transport [p, m]: 5, 0
- Butanoate metabolism: 4, 5
- Ubiquinone and other terpenoid-quinone biosynthesis: 4, 2
- Beta-alanine metabolism: 4, 3
- Transport [m, mm]: 4, 2
- Cellular response to anaerobic conditions: 3, 2
- Fatty acid degradation: 2, 1
- Glycosylphosphatidylinositol (gpi)-anchor biosynthesis: 2, 3
- C5-branched dibasic acid metabolism: 2, 0
- Superoxide metabolism: 2, 2
- Ascorbate and aldarate metabolism: 2, 1
- Lipoic acid metabolism: 2, 1
- Taurine and hypotaurine metabolism: 2, 0
- Biotin metabolism: 1, 0
- Transport [e, ce]: 1, 2
- Propanoate metabolism: 1, 0
- Transport [m, v]: 1, 2
- Insect hormone biosynthesis: 1, 1

Biomass reaction biomass pseudoreaction: 55.3 ATP + 55.3 H2O + lipid + protein + carbohydrate + RNA + DNA + cofactor + ion => 55.3 ADP + biomass + 55.3 H+ + 55.3 phosphate